AAA023J06Balanced (celawson87/reverseEcology): Reactions with no subsystem
Organism: an organism or community that the file does not name
4 reactions and 4 genes.

reaction | equation | compartment | EC | gene rule | PMID
rxn03164: UDP-N-acetylmuramoyl-L-alanyl-D-glutamyl-meso-2,6- | ATP + UDP-N-acetylmuramoyl-L-alanyl-D-gamma-glutamyl-meso-2-6-diaminopimelate + Ala-Ala => H+ + Phosphate + ADP + UDP-N-acetylmuramoyl-L-alanyl-D-glutamyl-6-carboxy-L-lysyl-D-alanyl- D-alanine | cytoplasm | 6.3.2.10, 6.3.2.15 | kb|g.236154.CDS.360 | -
rxn05175: Spermidine-ABC transport | H2O [cytoplasm] + ATP [cytoplasm] + Spermidine [extracellular] => H+ [cytoplasm] + Phosphate [cytoplasm] + ADP [cytoplasm] + Spermidine [cytoplasm] | several | 3.6.3.31 | unknown gene and kb|g.236154.CDS.289 and kb|g.236154.CDS.290 and unknown genes | -
rxn05165: L-Proline-ABC transport | H2O [cytoplasm] + ATP [cytoplasm] + L-Proline [extracellular] => H+ [cytoplasm] + Phosphate [cytoplasm] + ADP [cytoplasm] + L-Proline [cytoplasm] | several | 3.6.3.22 | kb|g.236154.CDS.169 | -
rxn05163: Putrescine-ABC transport | H2O [cytoplasm] + ATP [cytoplasm] + Putrescine [extracellular] => H+ [cytoplasm] + Phosphate [cytoplasm] + ADP [cytoplasm] + Putrescine [cytoplasm] | several | 3.6.3.31 | unknown gene and kb|g.236154.CDS.289 and kb|g.236154.CDS.290 and unknown genes | -

Genes: kb|g.236154.CDS.360, kb|g.236154.CDS.289, kb|g.236154.CDS.290, kb|g.236154.CDS.169